fatty acid salvage in an organism or community that the file does not name
Subsystem of SGB_006 (petemeng/metagenomics-best-practices), a genome-scale metabolic model of an organism or community that the file does not name. It holds 91 reactions and 14 genes.

reaction | equation | compartment | EC | gene rule | PMID
rxn00598_c0: Succinyl-CoA:acetyl-CoA C-acyltransferase | CoA + 3-Oxoadipyl-CoA -> Acetyl-CoA + Succinyl-CoA | cytosol | 2.3.1.16, 2.3.1.9 | SGB_006__k141_11531_14 or SGB_006__k141_28421_6 or SGB_006__k141_57097_2 | -
rxn00676_c0: acetyl-CoA:propanoyl-CoA 2-C-acetyltransferase | Acetyl-CoA + Propionyl-CoA <-> CoA + 2-Methylacetoacetyl-CoA | cytosol | 2.3.1.16, 2.3.1.9 | SGB_006__k141_11531_14 or SGB_006__k141_28421_6 or SGB_006__k141_57097_2 | -
rxn00874_c0: butanoyl-CoA:acetyl-CoA C-butanoyltransferase | Acetyl-CoA + Butyryl-CoA <-> CoA + 3-Oxohexanoyl-CoA | cytosol | 2.3.1.16, 2.3.1.9 | SGB_006__k141_11531_14 or SGB_006__k141_28421_6 or SGB_006__k141_57097_2 | -
rxn03249_c0: (S)-Hydroxyhexanoyl-CoA:NAD+ oxidoreductase | NAD + (S)-Hydroxyhexanoyl-CoA <-> H+ + NADH + 3-Oxohexanoyl-CoA | cytosol | 1.1.1.35 | SGB_006__k141_11531_13 or SGB_006__k141_6409_2 | -
rxn02680_c0: Octanoyl-CoA:acetyl-CoA C-acyltransferase | Acetyl-CoA + Octanoyl-CoA <-> CoA + 3-Oxodecanoyl-CoA | cytosol | 2.3.1.16, 2.3.1.9 | SGB_006__k141_11531_14 or SGB_006__k141_28421_6 or SGB_006__k141_57097_2 | -
rxn03244_c0: (S)-Hydroxydecanoyl-CoA:NAD+ oxidoreductase | NAD + (S)-Hydroxydecanoyl-CoA <-> H+ + NADH + 3-Oxodecanoyl-CoA | cytosol | 1.1.1.35 | SGB_006__k141_11531_13 or SGB_006__k141_6409_2 | -
rxn02804_c0: myristoyl-CoA:acetylCoA C-myristoyltransferase | Acetyl-CoA + Myristoyl-CoA <-> CoA + 3-Oxopalmitoyl-CoA | cytosol | 2.3.1.16, 2.3.1.9 | SGB_006__k141_11531_14 or SGB_006__k141_28421_6 or SGB_006__k141_57097_2 | -
rxn03239_c0: (S)-3-Hydroxyhexadecanoyl-CoA:NAD+ oxidoreductase | NAD + (S)-3-Hydroxyhexadecanoyl-CoA <-> H+ + NADH + 3-Oxopalmitoyl-CoA | cytosol | 1.1.1.35 | SGB_006__k141_11531_13 or SGB_006__k141_6409_2 | -
rxn03243_c0: Decanoyl-CoA:acetyl-CoA C-acyltransferase | Acetyl-CoA + Decanoyl-CoA <-> CoA + 3-Oxododecanoyl-CoA | cytosol | 2.3.1.16, 2.3.1.9 | SGB_006__k141_11531_14 or SGB_006__k141_28421_6 or SGB_006__k141_57097_2 | -
rxn03242_c0: (S)-3-Hydroxydodecanoyl-CoA:NAD+ oxidoreductase | NAD + (S)-3-Hydroxydodecanoyl-CoA <-> H+ + NADH + 3-Oxododecanoyl-CoA | cytosol | 1.1.1.35 | SGB_006__k141_11531_13 or SGB_006__k141_6409_2 | -
rxn03248_c0: Hexanoyl-CoA:acetyl-CoA C-acyltransferase | Acetyl-CoA + Hexanoyl-CoA <-> CoA + 3-Oxooctanoyl-CoA | cytosol | 2.3.1.16, 2.3.1.9 | SGB_006__k141_11531_14 or SGB_006__k141_28421_6 or SGB_006__k141_57097_2 | -
rxn03246_c0: (S)-Hydroxyoctanoyl-CoA:NAD+ oxidoreductase | NAD + (S)-Hydroxyoctanoyl-CoA <-> H+ + NADH + 3-Oxooctanoyl-CoA | cytosol | 1.1.1.35 | SGB_006__k141_11531_13 or SGB_006__k141_6409_2 | -
rxn03796_c0: rxn03796 | CoA + Benzoyl acetyl-CoA <-> H+ + Acetyl-CoA + Benzoyl-CoA | cytosol | 2.3.1.16, 2.3.1.9 | SGB_006__k141_11531_14 or SGB_006__k141_28421_6 or SGB_006__k141_57097_2 | -
rxn05831_c0: Acyl-CoA:acetyl-CoA C-acyltransferase | Acetyl-CoA + Acyl-CoA <-> CoA + 3-Oxoacyl-CoA | cytosol | 2.3.1.16, 2.3.1.9 | SGB_006__k141_11531_14 or SGB_006__k141_28421_6 or SGB_006__k141_57097_2 | -
rxn06037_c0: (3S)-3-Hydroxyacyl-CoA:NAD+ oxidoreductase | NAD + (S)-3-Hydroxyacyl-CoA <-> H+ + NADH + 3-Oxoacyl-CoA | cytosol | 1.1.1.35 | SGB_006__k141_11531_13 or SGB_006__k141_6409_2 | -
rxn06510_c0: Lauroyl-CoA:acetyl-CoA C-acyltransferase | Acetyl-CoA + Lauroyl-CoA <-> CoA + 3-Oxotetradecanoyl-CoA | cytosol | 2.3.1.16, 2.3.1.9 | SGB_006__k141_11531_14 or SGB_006__k141_28421_6 or SGB_006__k141_57097_2 | -
rxn06777_c0: (S)-3-Hydroxytetradecanoyl-CoA:NAD+ oxidoreductase | H+ + NADH + 3-Oxotetradecanoyl-CoA -> NAD + (S)-3-Hydroxytetradecanoyl-CoA | cytosol | 1.1.1.35 | SGB_006__k141_11531_13 or SGB_006__k141_6409_2 | -
rxn03241_c0: (S)-3-Hydroxytetradecanoyl-CoA hydro-lyase | (S)-3-Hydroxytetradecanoyl-CoA <-> H2O + (2E)-Tetradecenoyl-CoA | cytosol | 4.2.1.17 | SGB_006__k141_11531_13 or SGB_006__k141_6409_2 | -
rxn02803_c0: Tetradecanoyl-CoA:(acceptor) 2,3-oxidoreductase | H+ + FAD + Myristoyl-CoA <-> FADH2 + (2E)-Tetradecenoyl-CoA | cytosol | 1.3.8.7 | SGB_006__k141_20900_6 or SGB_006__k141_24086_3 or SGB_006__k141_29186_2 or SGB_006__k141_52346_1 | -
rxn07681_c0: rxn07681 | Acetyl-CoA + OPC6-CoA <-> CoA + 3-Oxo-OPC8-CoA | cytosol | 2.3.1.16, 2.3.1.9 | SGB_006__k141_11531_14 or SGB_006__k141_28421_6 or SGB_006__k141_57097_2 | -
rxn07680_c0: rxn07680 | NAD + 3-Hydroxy-OPC8-CoA <-> H+ + NADH + 3-Oxo-OPC8-CoA | cytosol | 1.1.1.35 | SGB_006__k141_11531_13 or SGB_006__k141_6409_2 | -
rxn07685_c0: rxn07685 | Acetyl-CoA + OPC4-CoA <-> CoA + 3-Oxo-OPC6-CoA | cytosol | 2.3.1.16, 2.3.1.9 | SGB_006__k141_11531_14 or SGB_006__k141_28421_6 or SGB_006__k141_57097_2 | -
rxn07684_c0: rxn07684 | NAD + 3-Hydroxy-OPC6-CoA <-> H+ + NADH + 3-Oxo-OPC6-CoA | cytosol | 1.1.1.35 | SGB_006__k141_11531_13 or SGB_006__k141_6409_2 | -
rxn07689_c0: rxn07689 | Acetyl-CoA + (+)-7-Isojasmonic acid CoA <-> CoA + 3-Oxo-OPC4-CoA | cytosol | 2.3.1.16, 2.3.1.9 | SGB_006__k141_11531_14 or SGB_006__k141_28421_6 or SGB_006__k141_57097_2 | -
rxn07688_c0: rxn07688 | NAD + 3-Hydroxy-OPC4-CoA <-> H+ + NADH + 3-Oxo-OPC4-CoA | cytosol | 1.1.1.35 | SGB_006__k141_11531_13 or SGB_006__k141_6409_2 | -
rxn07727_c0: rxn07727 | Acetyl-CoA + (4Z,7Z,10Z,13Z,16Z,19Z)-Docosahexaenoyl-CoA <-> CoA + (6Z,9Z,12Z,15Z,18Z,21Z)-3-Oxotetracosahexa-6,9,12,15,18,21-enoyl-CoA | cytosol | 2.3.1.16, 2.3.1.9 | SGB_006__k141_11531_14 or SGB_006__k141_28421_6 or SGB_006__k141_57097_2 | -
rxn07743_c0: rxn07743 | Acetyl-CoA + (4Z,7Z,10Z,13Z,16Z)-Docosapentaenoyl-CoA <-> CoA + (6Z,9Z,12Z,15Z,18Z)-3-Oxotetracosapenta-6,9,12,15,18-enoyl-CoA | cytosol | 2.3.1.16, 2.3.1.9 | SGB_006__k141_11531_14 or SGB_006__k141_28421_6 or SGB_006__k141_57097_2 | -
rxn07880_c0: 7-methyl-3-oxo-6-octenoyl-CoA:acetyl-CoA C-acyltransferase | CoA + 7-Methyl-3-oxo-6-octenoyl-CoA <-> Acetyl-CoA + 5-Methylhex-4-enoyl-CoA | cytosol | 2.3.1.16, 2.3.1.9 | SGB_006__k141_11531_14 or SGB_006__k141_28421_6 or SGB_006__k141_57097_2 | -
rxn07884_c0: 3-methylcrotonyl-CoA:acetyl-CoA C-acyltransferase | CoA + 5-Methyl-3-oxo-4-hexenoyl-CoA <-> H+ + Acetyl-CoA + Dimethylacryloyl-CoA | cytosol | 2.3.1.16, 2.3.1.9 | SGB_006__k141_11531_14 or SGB_006__k141_28421_6 or SGB_006__k141_57097_2 | -
rxn00873_c0: Butanoate:CoA ligase (AMP-forming) | ATP + CoA + Butyrate -> PPi + H+ + AMP + Butyryl-CoA | cytosol | 6.2.1.2, 6.2.1.3 | SGB_006__k141_14574_10 or SGB_006__k141_26827_2 or SGB_006__k141_30010_7 or SGB_006__k141_45418_13 or SGB_006__k141_46508_5 | -
rxn00947_c0: Palmitate:CoA ligase (AMP-forming) | ATP + CoA + Palmitate -> PPi + H+ + AMP + Palmitoyl-CoA | cytosol | 6.2.1.2, 6.2.1.3 | SGB_006__k141_14574_10 or SGB_006__k141_26827_2 or SGB_006__k141_30010_7 or SGB_006__k141_45418_13 or SGB_006__k141_46508_5 | -
rxn00946_c0: Palmitoyl-CoA:oxygen 2-oxidoreductase | H+ + FAD + Palmitoyl-CoA -> FADH2 + (2E)-Hexadecenoyl-CoA | cytosol | 1.3.8.7 | SGB_006__k141_20900_6 or SGB_006__k141_24086_3 or SGB_006__k141_29186_2 or SGB_006__k141_52346_1 | -
rxn03240_c0: (S)-3-Hydroxyhexadecanoyl-CoA hydro-lyase | (S)-3-Hydroxyhexadecanoyl-CoA <-> H2O + (2E)-Hexadecenoyl-CoA | cytosol | 4.2.1.17 | SGB_006__k141_11531_13 or SGB_006__k141_6409_2 | -
rxn01451_c0: (S)-3-Hydroxybutanoyl-CoA:NAD+ oxidoreductase | NAD + (S)-3-Hydroxybutyryl-CoA <-> H+ + NADH + Acetoacetyl-CoA | cytosol | 1.1.1.35 | SGB_006__k141_11531_13 or SGB_006__k141_6409_2 | -
rxn02866_c0: 3-Methylbutanoyl-CoA:(acceptor) 2,3-oxidoreductase | H+ + FAD + Isovaleryl-CoA -> FADH2 + Dimethylacryloyl-CoA | cytosol | 1.3.8.7 | SGB_006__k141_20900_6 or SGB_006__k141_52346_1 | -
rxn02911_c0: (S)-3-Hydroxydodecanoyl-CoA hydro-lyase | (S)-3-Hydroxydodecanoyl-CoA <-> H2O + (2E)-Dodecenoyl-CoA | cytosol | 4.2.1.17 | SGB_006__k141_11531_13 or SGB_006__k141_6409_2 | -
rxn02720_c0: Lauroyl-CoA:(acceptor) 2,3-oxidoreductase | H+ + FAD + Lauroyl-CoA <-> FADH2 + (2E)-Dodecenoyl-CoA | cytosol | 1.3.8.7 | SGB_006__k141_20900_6 or SGB_006__k141_24086_3 or SGB_006__k141_29186_2 or SGB_006__k141_52346_1 | -
rxn03245_c0: (S)-Hydroxydecanoyl-CoA hydro-lyase | (S)-Hydroxydecanoyl-CoA <-> H2O + (2E)-Decenoyl-CoA | cytosol | 4.2.1.17 | SGB_006__k141_11531_13 or SGB_006__k141_6409_2 | -
rxn03253_c0: Decanoyl-CoA:(acceptor) 2,3-oxidoreductase | H+ + FAD + Decanoyl-CoA <-> FADH2 + (2E)-Decenoyl-CoA | cytosol | 1.3.8.7 | SGB_006__k141_20900_6 or SGB_006__k141_24086_3 or SGB_006__k141_29186_2 or SGB_006__k141_52346_1 | -
rxn03247_c0: (S)-Hydroxyoctanoyl-CoA hydro-lyase | (S)-Hydroxyoctanoyl-CoA <-> H2O + (2E)-Octenoyl-CoA | cytosol | 4.2.1.17 | SGB_006__k141_11531_13 or SGB_006__k141_6409_2 | -
rxn02679_c0: Octanoyl-CoA:oxygen 2-oxidoreductase | H+ + FAD + Octanoyl-CoA <-> FADH2 + (2E)-Octenoyl-CoA | cytosol | 1.3.8.7 | SGB_006__k141_20900_6 or SGB_006__k141_24086_3 or SGB_006__k141_29186_2 or SGB_006__k141_52346_1 | -
rxn03250_c0: (S)-Hydroxyhexanoyl-CoA hydro-lyase | (S)-Hydroxyhexanoyl-CoA <-> H2O + (2E)-Hexenoyl-CoA | cytosol | 4.2.1.17 | SGB_006__k141_11531_13 or SGB_006__k141_6409_2 | -
rxn03251_c0: Hexanoyl-CoA:(acceptor) 2,3-oxidoreductase | H+ + FAD + Hexanoyl-CoA <-> FADH2 + (2E)-Hexenoyl-CoA | cytosol | 1.3.8.7 | SGB_006__k141_20900_6 or SGB_006__k141_52346_1 | -
rxn03287_c0: 3alpha,7alpha,24-trihydroxy-5beta-cholestanoyl-CoA:NAD+ oxidoreductase | NAD + 3alpha,7alpha,24-Trihydroxy-5beta-cholestanoyl-CoA <-> H+ + NADH + 3alpha,7alpha-Dihydroxy-5beta-24-oxocholestanoyl-CoA | cytosol | 1.1.1.35 | SGB_006__k141_11531_13 or SGB_006__k141_6409_2 | -
rxn03288_c0: acetyl-CoA C-acyltransferase, putative / 3-ketoacyl-CoA thiolase, putative | CoA + 3alpha,7alpha-Dihydroxy-5beta-24-oxocholestanoyl-CoA -> Propionyl-CoA + Chenodeoxyglycocholoyl-CoA | cytosol | 2.3.1.16, 2.3.1.9 | SGB_006__k141_11531_14 or SGB_006__k141_28421_6 or SGB_006__k141_57097_2 | -
rxn00673_c0: Propanoyl-CoA:(acceptor) 2,3-oxidoreductase | 2 H+ + FAD + Propionyl-CoA -> Acrylyl-CoA + FADH2 | cytosol | 1.3.8.7 | SGB_006__k141_20900_6 or SGB_006__k141_52346_1 | -
rxn06691_c0: Propanoyl-CoA:(acceptor) 2,3-oxidoreductase | 2 H+ + Propionyl-CoA + Electron-transferring flavoprotein -> Acrylyl-CoA + Reduced electron-transferring flavoprotein | cytosol | 1.3.8.7 | SGB_006__k141_20900_6 or SGB_006__k141_24086_3 or SGB_006__k141_29186_2 or SGB_006__k141_52346_1 | -
rxn03289_c0: 3alpha,7alpha,12alpha,24-tetrahydroxy-5beta-cholestanoyl-CoA:NAD+ oxidoreductase | NAD + 3alpha,7alpha,12alpha,24-Tetrahydroxy-5beta-cholestanoyl-CoA <-> H+ + NADH + 3alpha,7alpha,12alpha-Trihydroxy-5beta-24-oxocholestanoyl-CoA | cytosol | 1.1.1.35 | SGB_006__k141_11531_13 or SGB_006__k141_6409_2 | -
rxn15495_c0: 3alpha,7alpha,12alpha,24-tetrahydroxy-5beta-cholestanoyl-CoA:NAD+ oxidoreductase | NAD + (24R,25R)-3alpha,7alpha,12alpha,24-Tetrahydroxy-5beta-cholestan-26- oyl-CoA <-> H+ + NADH + 3alpha,7alpha,12alpha-Trihydroxy-5beta-24-oxocholestanoyl-CoA | cytosol | 1.1.1.35 | SGB_006__k141_11531_13 or SGB_006__k141_6409_2 | -
rxn03860_c0: (3S)-3-Hydroxyacyl-CoA:NAD+ oxidoreductase | NAD + (Hydroxymethylphenyl)succinyl-CoA <-> H+ + NADH + Benzoylsuccinyl-CoA | cytosol | 1.1.1.35 | SGB_006__k141_11531_13 or SGB_006__k141_6409_2 | -
rxn04750_c0: (S)-3-hydroxyacyl-CoA:NAD+ oxidoreductase | H+ + NADH + 3-Oxoadipyl-CoA -> NAD + (3S)-3-Hydroxyadipyl-CoA | cytosol | 1.1.1.35 | SGB_006__k141_11531_13 or SGB_006__k141_6409_2 | -
rxn05247_c0: FACOAL140(ISO) | ATP + CoA + fa1 -> PPi + AMP + fa1coa | cytosol | 6.2.1.2, 6.2.1.3 | SGB_006__k141_14574_10 or SGB_006__k141_26827_2 or SGB_006__k141_30010_7 or SGB_006__k141_45418_13 or SGB_006__k141_46508_5 | -
rxn05248_c0: FACOAL150(anteiso) | ATP + CoA + fa4 -> PPi + AMP + fa4coa | cytosol | 6.2.1.2, 6.2.1.3 | SGB_006__k141_14574_10 or SGB_006__k141_26827_2 or SGB_006__k141_30010_7 or SGB_006__k141_45418_13 or SGB_006__k141_46508_5 | -
rxn05249_c0: FACOAL150(ISO) | ATP + CoA + fa3 -> PPi + AMP + fa3coa | cytosol | 6.2.1.2, 6.2.1.3 | SGB_006__k141_14574_10 or SGB_006__k141_26827_2 or SGB_006__k141_30010_7 or SGB_006__k141_45418_13 or SGB_006__k141_46508_5 | -
rxn05250_c0: FACOAL160(ISO) | ATP + CoA + fa6 -> PPi + AMP + fa6coa | cytosol | 6.2.1.2, 6.2.1.3 | SGB_006__k141_14574_10 or SGB_006__k141_26827_2 or SGB_006__k141_30010_7 or SGB_006__k141_45418_13 or SGB_006__k141_46508_5 | -
rxn05251_c0: FACOAL170(anteiso) | ATP + CoA + fa12 -> PPi + AMP + fa12coa | cytosol | 6.2.1.2, 6.2.1.3 | SGB_006__k141_14574_10 or SGB_006__k141_26827_2 or SGB_006__k141_30010_7 or SGB_006__k141_45418_13 or SGB_006__k141_46508_5 | -
rxn05252_c0: FACOAL170(ISO) | ATP + CoA + fa11 -> PPi + AMP + fa11coa | cytosol | 6.2.1.2, 6.2.1.3 | SGB_006__k141_14574_10 or SGB_006__k141_26827_2 or SGB_006__k141_30010_7 or SGB_006__k141_45418_13 or SGB_006__k141_46508_5 | -
rxn05736_c0: acyl-coenzyme A ligase | ATP + CoA + Myristic acid -> PPi + H+ + AMP + Myristoyl-CoA | cytosol | 6.2.1.2, 6.2.1.3 | SGB_006__k141_14574_10 or SGB_006__k141_26827_2 or SGB_006__k141_30010_7 or SGB_006__k141_45418_13 or SGB_006__k141_46508_5 | -
rxn06216_c0: (3S)-3-Hydroxyacyl-CoA hydro-lyase | (S)-3-Hydroxyacyl-CoA <-> H2O + trans-2-Enoyl-CoA | cytosol | 4.2.1.17 | SGB_006__k141_11531_13 or SGB_006__k141_6409_2 | -
rxn07679_c0: rxn07679 | 3-Hydroxy-OPC8-CoA <-> H2O + trans-2-Enoyl-OPC8-CoA | cytosol | 4.2.1.17 | SGB_006__k141_11531_13 or SGB_006__k141_6409_2 | -
rxn07683_c0: rxn07683 | 3-Hydroxy-OPC6-CoA <-> H2O + trans-2-Enoyl-OPC6-CoA | cytosol | 4.2.1.17 | SGB_006__k141_11531_13 or SGB_006__k141_6409_2 | -
rxn07687_c0: rxn07687 | 3-Hydroxy-OPC4-CoA <-> H2O + trans-2-Enoyl-OPC4-CoA | cytosol | 4.2.1.17 | SGB_006__k141_11531_13 or SGB_006__k141_6409_2 | -
rxn07883_c0: 3-hydroxy-5-methylhex-4-enoyl-CoA:NAD+ oxidoreductase | NAD + 3-Hydroxy-5-methylhex-4-enoyl-CoA <-> H+ + NADH + 5-Methyl-3-oxo-4-hexenoyl-CoA | cytosol | 1.1.1.35 | SGB_006__k141_11531_13 or SGB_006__k141_6409_2 | -
rxn08448_c0: fatty-acid-CoA ligase (decanoate transport via vectoral Co-A coupling) | ATP [cytosol] + CoA [cytosol] + H+ [extracellular space] + Decanoate [extracellular space] -> PPi [cytosol] + 2 H+ [cytosol] + AMP [cytosol] + Decanoyl-CoA [cytosol] | several | 6.2.1.2, 6.2.1.3 | SGB_006__k141_14574_10 or SGB_006__k141_26827_2 or SGB_006__k141_30010_7 or SGB_006__k141_45418_13 or SGB_006__k141_46508_5 | -
rxn08449_c0: fatty-acid-CoA ligase (dodecanoate transport via vectoral Co-A coupling) | ATP [cytosol] + CoA [cytosol] + H+ [extracellular space] + ddca [extracellular space] -> PPi [cytosol] + 2 H+ [cytosol] + AMP [cytosol] + Lauroyl-CoA [cytosol] | several | 6.2.1.2, 6.2.1.3 | SGB_006__k141_14574_10 or SGB_006__k141_26827_2 or SGB_006__k141_30010_7 or SGB_006__k141_45418_13 or SGB_006__k141_46508_5 | -
rxn08450_c0: fatty-acid-CoA ligase (tetradecanoate transport via vectoral Co-A coupling) | ATP [cytosol] + CoA [cytosol] + H+ [extracellular space] + Myristic acid [extracellular space] -> PPi [cytosol] + 2 H+ [cytosol] + AMP [cytosol] + Myristoyl-CoA [cytosol] | several | 6.2.1.2, 6.2.1.3 | SGB_006__k141_14574_10 or SGB_006__k141_26827_2 or SGB_006__k141_30010_7 or SGB_006__k141_45418_13 or SGB_006__k141_46508_5 | -
rxn08451_c0: fatty-acid-CoA ligase (tetradecenoate transport via vectoral Co-A coupling) | ATP [cytosol] + CoA [cytosol] + H+ [extracellular space] + tetradecenoate [extracellular space] -> PPi [cytosol] + H+ [cytosol] + AMP [cytosol] + Tetradecenoyl-CoA [cytosol] | several | 6.2.1.2, 6.2.1.3 | SGB_006__k141_14574_10 or SGB_006__k141_26827_2 or SGB_006__k141_30010_7 or SGB_006__k141_45418_13 or SGB_006__k141_46508_5 | -
rxn08452_c0: fatty-acid-CoA ligase (hexadecanoate transport via vectoral Co-A coupling) | ATP [cytosol] + CoA [cytosol] + H+ [extracellular space] + Palmitate [extracellular space] -> PPi [cytosol] + 2 H+ [cytosol] + AMP [cytosol] + Palmitoyl-CoA [cytosol] | several | 6.2.1.2, 6.2.1.3 | SGB_006__k141_14574_10 or SGB_006__k141_26827_2 or SGB_006__k141_30010_7 or SGB_006__k141_45418_13 or SGB_006__k141_46508_5 | -
rxn08453_c0: fatty-acid-CoA ligase (hexadecenoate transport via vectoral Co-A coupling) | ATP [cytosol] + CoA [cytosol] + H+ [extracellular space] + hexadecenoate [extracellular space] -> PPi [cytosol] + H+ [cytosol] + AMP [cytosol] + Hexadecenoyl-CoA [cytosol] | several | 6.2.1.2, 6.2.1.3 | SGB_006__k141_14574_10 or SGB_006__k141_26827_2 or SGB_006__k141_30010_7 or SGB_006__k141_45418_13 or SGB_006__k141_46508_5 | -
rxn08454_c0: fatty-acid-CoA ligase (octadecanoate transport via vectoral Co-A coupling) | ATP [cytosol] + CoA [cytosol] + H+ [extracellular space] + ocdca [extracellular space] -> PPi [cytosol] + 2 H+ [cytosol] + AMP [cytosol] + strcoa [cytosol] | several | 6.2.1.2, 6.2.1.3 | SGB_006__k141_14574_10 or SGB_006__k141_26827_2 or SGB_006__k141_30010_7 or SGB_006__k141_45418_13 or SGB_006__k141_46508_5 | -
rxn08053_c0: acyl-CoA dehydrogenase (octadecanoyl-CoA) | 2 H+ + FAD + strcoa -> FADH2 + (2E)-Octadecenoyl-CoA | cytosol | 1.3.8.7 | SGB_006__k141_20900_6 or SGB_006__k141_24086_3 or SGB_006__k141_29186_2 or SGB_006__k141_52346_1 | -
rxn08455_c0: fatty-acid-CoA ligase (octadecenoate transport via vectoral Co-A coupling) | ATP [cytosol] + CoA [cytosol] + H+ [extracellular space] + octadecenoate [extracellular space] -> PPi [cytosol] + H+ [cytosol] + AMP [cytosol] + Octadecenoyl-CoA [cytosol] | several | 6.2.1.2, 6.2.1.3 | SGB_006__k141_14574_10 or SGB_006__k141_26827_2 or SGB_006__k141_30010_7 or SGB_006__k141_45418_13 or SGB_006__k141_46508_5 | -
rxn08456_c0: fatty-acid-CoA ligase (hexanoate transport via vectoral Co-A coupling) | ATP [cytosol] + CoA [cytosol] + H+ [extracellular space] + Hexanoate [extracellular space] -> PPi [cytosol] + 2 H+ [cytosol] + AMP [cytosol] + Hexanoyl-CoA [cytosol] | several | 6.2.1.2, 6.2.1.3 | SGB_006__k141_14574_10 or SGB_006__k141_26827_2 or SGB_006__k141_30010_7 or SGB_006__k141_45418_13 or SGB_006__k141_46508_5 | -
rxn08457_c0: fatty-acid-CoA ligase (octanoate transport via vectoral Co-A coupling) | ATP [cytosol] + CoA [cytosol] + H+ [extracellular space] + octanoate [extracellular space] -> PPi [cytosol] + 2 H+ [cytosol] + AMP [cytosol] + Octanoyl-CoA [cytosol] | several | 6.2.1.2, 6.2.1.3 | SGB_006__k141_14574_10 or SGB_006__k141_26827_2 or SGB_006__k141_30010_7 or SGB_006__k141_45418_13 or SGB_006__k141_46508_5 | -
rxn08700_c0: 3-hydroxyacyl-CoA dehydrogenase (3-oxooctadecanoyl-CoA) | NAD + (S)-3-Hydroxyoctadecanoyl-CoA -> H+ + NADH + 3-Oxostearoyl-CoA | cytosol | 1.1.1.35 | SGB_006__k141_11531_13 or SGB_006__k141_6409_2 | -
rxn08767_c0: 3-ketoacyl-CoA thiolase | CoA + 3-Oxostearoyl-CoA -> H+ + Acetyl-CoA + Palmitoyl-CoA | cytosol | 2.3.1.16, 2.3.1.9 | SGB_006__k141_11531_14 or SGB_006__k141_28421_6 or SGB_006__k141_57097_2 | -
rxn09444_c0: octanoyl-CoA ligase | ATP + CoA + octanoate -> PPi + H+ + AMP + Octanoyl-CoA | cytosol | 6.2.1.2, 6.2.1.3 | SGB_006__k141_14574_10 or SGB_006__k141_26827_2 or SGB_006__k141_30010_7 or SGB_006__k141_45418_13 or SGB_006__k141_46508_5 | -
rxn09447_c0: fatty-acid--CoA ligase (octadecynoate) | ATP + CoA + octadecynoate -> PPi + AMP + Octadecynoyl-CoA | cytosol | 6.2.1.2, 6.2.1.3 | SGB_006__k141_14574_10 or SGB_006__k141_26827_2 or SGB_006__k141_30010_7 or SGB_006__k141_45418_13 or SGB_006__k141_46508_5 | -
rxn09449_c0: acyl-coenzyme A ligase | ATP + CoA + ocdca -> PPi + H+ + AMP + strcoa | cytosol | 6.2.1.2, 6.2.1.3 | SGB_006__k141_14574_10 or SGB_006__k141_26827_2 or SGB_006__k141_30010_7 or SGB_006__k141_45418_13 or SGB_006__k141_46508_5 | -
rxn09452_c0: acyl-coenzyme A ligase | ATP + CoA + ddca -> PPi + H+ + AMP + Lauroyl-CoA | cytosol | 6.2.1.2, 6.2.1.3 | SGB_006__k141_14574_10 or SGB_006__k141_26827_2 or SGB_006__k141_30010_7 or SGB_006__k141_45418_13 or SGB_006__k141_46508_5 | -
rxn09453_c0: fatty-acid--CoA ligase (decanoate), peroxisomal | ATP + CoA + Decanoate -> PPi + H+ + AMP + Decanoyl-CoA | cytosol | 6.2.1.2, 6.2.1.3 | SGB_006__k141_14574_10 or SGB_006__k141_26827_2 or SGB_006__k141_30010_7 or SGB_006__k141_45418_13 or SGB_006__k141_46508_5 | -
rxn10019_c0: fatty-acid--CoA ligase (Iso-C16:1) | ATP + CoA + Fatty acid (Iso-C16:1) <-> PPi + H+ + AMP + Iso-C16:1 CoA | cytosol | 6.2.1.2, 6.2.1.3 | SGB_006__k141_14574_10 or SGB_006__k141_26827_2 or SGB_006__k141_30010_7 or SGB_006__k141_45418_13 or SGB_006__k141_46508_5 | -
rxn10020_c0: fatty-acid--CoA ligase (anteiso-C17:1) | ATP + CoA + Fatty acid (Anteiso-C17:1) <-> PPi + H+ + AMP + Anteiso-C17:1 CoA | cytosol | 6.2.1.2, 6.2.1.3 | SGB_006__k141_14574_10 or SGB_006__k141_26827_2 or SGB_006__k141_30010_7 or SGB_006__k141_45418_13 or SGB_006__k141_46508_5 | -
rxn10021_c0: fatty-acid--CoA ligase (Iso-C17:1) | ATP + CoA + Fatty acid (Iso-C17:1) <-> PPi + H+ + AMP + Iso-C17:1 CoA | cytosol | 6.2.1.2, 6.2.1.3 | SGB_006__k141_14574_10 or SGB_006__k141_26827_2 or SGB_006__k141_30010_7 or SGB_006__k141_45418_13 or SGB_006__k141_46508_5 | -
rxn10404_c0: fatty-acid--CoA ligase (Iso-C14:0) | ATP + CoA + fa1 -> PPi + AMP + Iso-C14:0 CoA | cytosol | 6.2.1.2, 6.2.1.3 | SGB_006__k141_14574_10 or SGB_006__k141_26827_2 or SGB_006__k141_30010_7 or SGB_006__k141_45418_13 or SGB_006__k141_46508_5 | -
rxn10405_c0: fatty-acid--CoA ligase (anteiso-C15:0) | ATP + CoA + fa4 -> PPi + AMP + Anteiso-C15:0 CoA | cytosol | 6.2.1.2, 6.2.1.3 | SGB_006__k141_14574_10 or SGB_006__k141_26827_2 or SGB_006__k141_30010_7 or SGB_006__k141_45418_13 or SGB_006__k141_46508_5 | -
rxn10406_c0: fatty-acid--CoA ligase (Iso-C15:0) | ATP + CoA + fa3 -> PPi + AMP + Iso-C15:0 CoA | cytosol | 6.2.1.2, 6.2.1.3 | SGB_006__k141_14574_10 or SGB_006__k141_26827_2 or SGB_006__k141_30010_7 or SGB_006__k141_45418_13 or SGB_006__k141_46508_5 | -
rxn10407_c0: fatty-acid--CoA ligase (Iso-C16:0) | ATP + CoA + fa6 -> PPi + AMP + Iso-C16:0 CoA | cytosol | 6.2.1.2, 6.2.1.3 | SGB_006__k141_14574_10 or SGB_006__k141_26827_2 or SGB_006__k141_30010_7 or SGB_006__k141_45418_13 or SGB_006__k141_46508_5 | -
rxn10409_c0: fatty-acid--CoA ligase (Iso-C17:0) | ATP + CoA + fa11 -> PPi + AMP + Iso-C17:0 CoA | cytosol | 6.2.1.2, 6.2.1.3 | SGB_006__k141_14574_10 or SGB_006__k141_26827_2 or SGB_006__k141_30010_7 or SGB_006__k141_45418_13 or SGB_006__k141_46508_5 | -
rxn12282_c0: acyl coa transferase (c18:1(c9)) | ATP + CoA + Oleate -> PPi + H+ + AMP + cis-octadec-9-enoyl-coa | cytosol | 6.2.1.2, 6.2.1.3 | SGB_006__k141_14574_10 or SGB_006__k141_26827_2 or SGB_006__k141_30010_7 or SGB_006__k141_45418_13 or SGB_006__k141_46508_5 | -
rxn15510_c0: 3-Hydroxy-2-methylpropanoate:NAD+ oxidoreductase | NAD + (2R)-3-hydroxy-2-methylpropanoate <-> H+ + NADH + (2S)-2-methyl-3-oxopropanoate | cytosol | 1.1.1.35 | SGB_006__k141_11531_13 or SGB_006__k141_6409_2 | -

Genes: SGB_006__k141_11531_14, SGB_006__k141_28421_6, SGB_006__k141_57097_2, SGB_006__k141_20900_6, SGB_006__k141_52346_1, SGB_006__k141_14574_10, SGB_006__k141_26827_2, SGB_006__k141_30010_7, SGB_006__k141_45418_13, SGB_006__k141_46508_5, SGB_006__k141_24086_3, SGB_006__k141_29186_2, SGB_006__k141_11531_13, SGB_006__k141_6409_2